Butanoate metabolism in an organism or community that the file does not name
Subsystem of SRR9274703.asm1 (Gibbons-Lab/2021_microbiome_course_data), a genome-scale metabolic model of an organism or community that the file does not name. It holds 15 reactions and 14 genes.
The model file names no subsystems; reactions are grouped by the subsystem or pathway that their identifiers have in BiGG, VMH, KEGG or MetaCyc, so a group may be only a fragment of its pathway.

1. AAAN
   Acetaldehyde + Acetyl-CoA + H+ + Nicotinamide adenine dinucleotide - reduced <=> S-acetoin + Coenzyme A + Nicotinamide adenine dinucleotide  (cytosol)
   Genes: k141_60_81

2. Alcohol dehydrogenase (butanol) NADP depnedent (ALCD4y), EC 1.1.1.-, 1.1.1.1, 1.1.1.188, 1.1.1.2, 1.1.1.21
   Butanol + Nicotinamide adenine dinucleotide phosphate => Butanal + H+ + Nicotinamide adenine dinucleotide phosphate - reduced  (cytosol)
   Genes: k141_70_41
   KEGG R03545; MetaNetX MNXR95729

3. Butanol synthase (BTS), EC 1.1.1.-
   Butanal + H+ + Nicotinamide adenine dinucleotide - reduced <=> 1-Butanol + Nicotinamide adenine dinucleotide  (cytosol)
   Genes: k141_42_72 or k141_50_89 or k141_70_41
   Rhea 33199, 33200; KEGG R03544; MetaNetX MNXR95728

4. Butanol synthase (NADPH) (BTS_nadph), EC 1.1.1.-, 1.1.1.1, 1.1.1.188, 1.1.1.2, 1.1.1.21
   Butanal + H+ + Nicotinamide adenine dinucleotide phosphate - reduced => 1-Butanol + Nicotinamide adenine dinucleotide phosphate  (cytosol)
   Genes: k141_70_41
   KEGG R03545; MetaNetX MNXR95729

5. 3-HYDROXYBUTYRATE-DEHYDROGENASE-RXN (BDH), EC 1.1.1.30
   (R)-3-Hydroxybutanoate + Nicotinamide adenine dinucleotide <=> Acetoacetate + H+ + Nicotinamide adenine dinucleotide - reduced  (cytosol)
   Genes: k141_139_17
   Rhea 20521, 20522; KEGG R01361; MetaNetX MNXR96232

6. R R  butanediol dehydrogenase (BTDD_RR), EC 1.1.1.4
   R R 2 3 Butanediol + Nicotinamide adenine dinucleotide <=> R Acetoin + H+ + Nicotinamide adenine dinucleotide - reduced  (cytosol)
   Genes: k141_147_166
   MetaNetX MNXR96327

7. Acetoin dehydrogenase (ACTD), EC 1.1.1.303
   R Acetoin + Nicotinamide adenine dinucleotide => Diacetyl + H+ + Nicotinamide adenine dinucleotide - reduced  (cytosol)
   Genes: k141_76_186
   Rhea 22900, 22901; KEGG R02855; MetaNetX MNXR95419

8. ACTD_1
   Diacetyl + Nicotinamide adenine dinucleotide - reduced + H+ => R Acetoin + Nicotinamide adenine dinucleotide  (cytosol)
   Genes: k141_27_2

9. SAOR
   Diacetyl + Nicotinamide adenine dinucleotide - reduced + H+ => S-acetoin + Nicotinamide adenine dinucleotide  (cytosol)
   Genes: k141_27_2

10. Butyrate kinase (BUTKr), EC 2.7.2.7
   ATP + Butyrate (n-C4:0) <=> ADP + Butanoyl phosphate  (cytosol)
   Genes: k141_63_17
   MetaNetX MNXR96349

11. Phosphate butyryltransferase (PBUTT), EC 2.3.1.19
   Butanoyl-CoA + Phosphate <=> Butanoyl phosphate + Coenzyme A  (cytosol)
   Genes: k141_56_140 or k141_63_18
   Rhea 20892, 20893; KEGG R01174; MetaNetX MNXR102390

12. HCO3 equilibration reaction (HCO3E), EC 4.2.1.1
   CO2 + H2O <=> H+ + Bicarbonate  (cytosol)
   Genes: k141_107_16 or k141_60_67 (can also be spontaneous)
   Rhea 10748, 10749; KEGG R00132, R10092; MetaNetX MNXR100482

13. T2ECR
   Crotonoyl-CoA + H+ + Nicotinamide adenine dinucleotide phosphate - reduced => Butanoyl-CoA + Nicotinamide adenine dinucleotide phosphate  (cytosol)
   Genes: k141_36_30

14. BNOCA
   Butanoyl-CoA + H+ + Nicotinamide adenine dinucleotide phosphate - reduced => Butanal + Coenzyme A + Nicotinamide adenine dinucleotide phosphate  (cytosol)
   Genes: k141_70_41

15. Butyryl-coA reductase (NADH) (BTCOARx), EC 1.2.1.10, 1.2.1.57, 1.2.1.87
   Butanoyl-CoA + H+ + Nicotinamide adenine dinucleotide - reduced => Butanal + Coenzyme A + Nicotinamide adenine dinucleotide  (cytosol)
   Genes: k141_70_41
   Rhea 22968, 22969; KEGG R01172; MetaNetX MNXR96320